One subsystem of KBase model GCF_001698145.1, a genome-scale metabolic model of Leuconostoc lactis: 18 reactions and 14 genes.
The model file names no subsystems; reactions are grouped by the subsystem or pathway that their identifiers have in BiGG, VMH, KEGG or MetaCyc, so a group may be only a fragment of its pathway.

1. ATP:shikimate 3-phosphotransferase, EC 2.7.1.71
   ATP + Shikimate <=> ADP + H+ + 3-phosphoshikimate  (cytosol)
   Genes: BCR17_RS00570

2. Phosphoenolpyruvate:3-phosphoshikimate 5-O-(1-carboxyvinyl)-transferase, EC 2.5.1.19
   Phosphoenolpyruvate + 3-phosphoshikimate <=> Phosphate + 5-O--1-Carboxyvinyl-3-phosphoshikimate  (cytosol)
   Genes: BCR17_RS00580

3. 5-O-(1-Carboxyvinyl)-3-phosphoshikimate phosphate-lyase (chorismate-forming), EC 4.2.3.5
   5-O--1-Carboxyvinyl-3-phosphoshikimate => Phosphate + Chorismate  (cytosol)

4. Chorismate pyruvate-lyase (amino-accepting), EC 4.1.3.27
   L-Glutamine + Chorismate => Pyruvate + L-Glutamate + H+ + Anthranilate  (cytosol)
   Genes: BCR17_RS07625 and BCR17_RS07630

5. N-(5-Phospho-D-ribosyl)anthranilate:pyrophosphate phosphoribosyl-transferase, EC 2.4.2.18
   Anthranilate + PRPP => PPi + H+ + N-5-phosphoribosyl-anthranilate  (cytosol)
   Genes: BCR17_RS07605

6. N-(5-Phospho-beta-D-ribosyl)anthranilate ketol-isomerase, EC 5.3.1.24
   N-5-phosphoribosyl-anthranilate <=> 1-(2-carboxyphenylamino)-1-deoxyribulose 5-phosphate  (cytosol)
   Genes: BCR17_RS07615

7. 1-(2-Carboxyphenylamino)-1-deoxy-D-ribulose-5-phosphate carboxy-lyase(cyclizing), EC 4.1.1.48
   H+ + 1-(2-carboxyphenylamino)-1-deoxyribulose 5-phosphate => H2O + CO2 + Indoleglycerol phosphate  (cytosol)
   Genes: BCR17_RS07610

8. (1S,2R)-1-C-(indol-3-yl)glycerol 3-phosphate D-glyceraldehyde-3-phosphate-lyase, EC 4.1.2.8, 4.2.1.20
   Indoleglycerol phosphate <=> Glyceraldehyde3-phosphate + indol  (cytosol)
   Genes: BCR17_RS07620 and BCR17_RS07600

9. L-serine hydro-lyase (adding indole; L-tryptophan-forming), EC 4.2.1.122, 4.2.1.20
   L-Serine + indol => H2O + L-Tryptophan  (cytosol)
   Genes: BCR17_RS07620 and BCR17_RS07600

10. chorismate pyruvate-lyase (amino-accepting; anthranilate-forming), EC 4.1.3.27
   NH3 + Chorismate => H2O + Pyruvate + H+ + Anthranilate  (cytosol)
   Genes: BCR17_RS07625 and BCR17_RS07630

11. Chorismate pyruvatemutase, EC 5.4.99.5
   Chorismate => Prephenate  (cytosol)

12. Prephenate:NAD+ oxidoreductase(decarboxylating), EC 1.3.1.12
   NAD + Prephenate => NADH + CO2 + p-hydroxyphenylpyruvate  (cytosol)
   Genes: BCR17_RS00575

13. Prephenate:NADP+ oxidoreductase(decarboxylating), EC 1.3.1.13
   NADP + Prephenate => NADPH + CO2 + p-hydroxyphenylpyruvate  (cytosol)
   Genes: BCR17_RS00575

14. prephenate hydro-lyase (decarboxylating; phenylpyruvate-forming), EC 4.2.1.51, 4.2.1.91
   H+ + Prephenate => H2O + CO2 + Phenylpyruvate  (cytosol)

15. Shikimate:NADP+ 3-oxidoreductase, EC 1.1.1.25, 1.1.1.282
   NADP + Shikimate <=> NADPH + H+ + 3-Dehydroshikimate  (cytosol)
   Genes: BCR17_RS00600

16. Phosphoenolpyruvate:D-erythrose-4-phosphate C-(1-carboxyvinyl)transferase (phosphate hydrolysing, 2-carboxy-2-oxoethyl-forming), EC 2.5.1.54, 4.1.2.15
   H2O + Phosphoenolpyruvate + D-Erythrose4-phosphate => Phosphate + DAHP  (cytosol)
   Genes: BCR17_RS00595

17. 2-Dehydro-3-deoxy-D-arabino-heptonate 7-phosphate phosphate-lyase (cyclyzing), EC 4.2.3.4
   DAHP => Phosphate + 5-Dehydroquinate  (cytosol)
   Genes: BCR17_RS00590

18. 3-Dehydroquinate hydro-lyase, EC 4.2.1.10
   5-Dehydroquinate => H2O + 3-Dehydroshikimate  (cytosol)
   Genes: BCR17_RS00560

Genes: BCR17_RS07620, BCR17_RS07600, BCR17_RS00570, BCR17_RS00575, BCR17_RS00590, BCR17_RS07625, BCR17_RS07630, BCR17_RS00600, BCR17_RS07615, BCR17_RS07605, BCR17_RS00580, BCR17_RS00560, BCR17_RS00595, BCR17_RS07610

Subsystem: Phenylalanine, tyrosine and tryptophan biosynthesis